bin15.mdl (vicru93/Community-scale-metabolic-modelling-in-AD): Peptidoglycan biosynthesis
Organism: an organism or community that the file does not name
5 reactions and 8 genes.
The model file names no subsystems; reactions are grouped by the subsystem or pathway that their identifiers have in BiGG, VMH, KEGG or MetaCyc, so a group may be only a fragment of its pathway.

1. UDP-N-acetylmuramoyl-L-alanyl-D-glutamyl-L-lysine:alanyl-D-alanine, EC 6.3.2.10
   ATP + Ala-Ala + UDP-N-acetylmuramoyl-L-alanyl-gamma-D-glutamyl-L-lysine → ADP + Phosphate + H+ + UDPMurAc(oyl-L-Ala-D-gamma-Glu-L-Lys-D-Ala-D-Ala)  (cytosol)
   Genes: bin15_SPAdes_re-assembly_contigs.fa_assembly.RAST.CDS.867 and bin15_SPAdes_re-assembly_contigs.fa_assembly.RAST.CDS.867_mRNA

2. UDPMurAc(oyl-L-Ala-D-gamma-Glu-L-Lys-D-Ala-D-Ala):undecaprenyl-phosphate phospho-N-acetylmuramoyl-pentapeptide-transferase, EC 2.7.8.13
   Undecaprenylphosphate + UDPMurAc(oyl-L-Ala-D-gamma-Glu-L-Lys-D-Ala-D-Ala) ⇌ UMP + MurAc(oyl-L-Ala-D-gamma-Glu-L-Lys-D-Ala-D-Ala)-diphospho- undecaprenol  (cytosol)
   Genes: bin15_SPAdes_re-assembly_contigs.fa_assembly.RAST.CDS.868_mRNA and bin15_SPAdes_re-assembly_contigs.fa_assembly.RAST.CDS.868

3. UDP-N-acetylmuramoyl-L-alanyl-gamma-D-glutamyl-meso-2,6-diaminopimeloyl-D-alanyl-D-alanine:undecaprenyl-phosphate phospho-N-acetylmuramoyl-pentapeptide-transferase, EC 2.7.8.13
   Undecaprenylphosphate + UDP-N-acetylmuramoyl-L-alanyl-D-glutamyl-6-carboxy-L-lysyl-D-alanyl- D-alanine ⇌ UMP + Undecaprenyl-diphospho-N-acetylmuramoyl-L-alanyl-D-glutamyl-meso-2-6-diaminopimeloyl-D-alanyl-D-alanine  (cytosol)
   Genes: bin15_SPAdes_re-assembly_contigs.fa_assembly.RAST.CDS.868_mRNA and bin15_SPAdes_re-assembly_contigs.fa_assembly.RAST.CDS.868

4. UDP-N-acetyl-D-glucosamine:undecaprenyl-diphospho-N-acetylmuramoyl-L-alanyl-gamma-D-glutamyl-meso-2,6-diaminopimeloyl-D-alanyl-D-alanine 4-beta-N-acetylglucosaminlytransferase, EC 2.4.1.227
   UDP-N-acetylglucosamine + Undecaprenyl-diphospho-N-acetylmuramoyl-L-alanyl-D-glutamyl-meso-2-6-diaminopimeloyl-D-alanyl-D-alanine → UDP + Undecaprenyl-diphospho-N-acetylmuramoyl--N-acetylglucosamine-L-ala-D-glu-meso-2-6-diaminopimeloyl-D-ala-D-ala  (cytosol)

5. Undecaprenyl-diphosphate phosphohydrolase, EC 3.6.1.27
   H2O + Bactoprenyl diphosphate → Phosphate + 2 H+ + Undecaprenylphosphate  (cytosol)
   Genes: bin15_SPAdes_re-assembly_contigs.fa_assembly.RAST.CDS.1151 and bin15_SPAdes_re-assembly_contigs.fa_assembly.RAST.CDS.1151_mRNA and bin15_SPAdes_re-assembly_contigs.fa_assembly.RAST.CDS.1655_mRNA and bin15_SPAdes_re-assembly_contigs.fa_assembly.RAST.CDS.1655